2-Oxocarboxylic acid metabolism - Pyrodictium delaneyi
KEGG pathway pdl01210
Organism: Pyrodictium delaneyi (Prokaryotes > Archaea > Thermoproteota > Pyrodictium)
The steps and any description are KEGG's general ones. This genome's genes are matched to them by orthology.
Class: Pathway map

2-Oxocarboxylic acids, also called 2-oxo acids and alpha-keto acids, are the most elementary set of metabolites that includes pyruvate (2-oxopropanoate), 2-oxobutanoate, oxaloacetate (2-oxosuccinate) and 2-oxoglutarate. This diagram illustrates the architecture of chain extension and modification reaction modules for 2-oxocarboxylic acids. The chain extension module RM001 is a tricarboxylic pathway where acetyl-CoA derived carbon is used to extend the chain length by one. The chain modification modules RM002 (including RM032) and RM033, together with a reductive amination step (RC00006 or RC00036), generate basic and branched-chain amino acids, respectively. The modification module RM030 is used in the biosynthesis of glucosinolates, a class of plant secondary metabolites, for conversion to oxime followed by addition of thio-glucose moiety. Furthermore, the chain extension from 2-oxoadipate to 2-oxosuberate is followed by coenzyme B biosynthesis in methonogenic archaea.

[Lysine biosynthesis, mediated by LysW, 2-aminoadipate => lysine (module M00031, complete in this genome)]
Step 1: L-2-Aminoadipate => LysW-gamma-L-alpha-aminoadipate. L-2-Aminoadipate + alpha-Aminoadipate carrier protein LysW + ATP <=> LysW-gamma-L-alpha-aminoadipate + ADP + Orthophosphate (R09775, EC 6.3.2.43). Catalysed by [lysine-biosynthesis-protein LysW]---L-2-aminoadipate ligase: Pyrde_1837.
Step 2: LysW-gamma-L-alpha-aminoadipate => LysW-gamma-L-alpha-aminoadipyl 6-phosphate. LysW-gamma-L-alpha-aminoadipate + ATP <=> LysW-gamma-L-alpha-aminoadipyl 6-phosphate + ADP (R09776, EC 2.7.2.17). Catalysed by [amino group carrier protein]-L-2-aminoadipate/L-glutamate 6-kinase: Pyrde_1834.
Step 3: LysW-gamma-L-alpha-aminoadipyl 6-phosphate => LysW-gamma-L-alpha-aminoadipate 6-semialdehyde. LysW-gamma-L-alpha-aminoadipyl 6-phosphate + NADPH + H+ <=> LysW-gamma-L-alpha-aminoadipate 6-semialdehyde + NADP+ + Orthophosphate (R09777, EC 1.2.1.103). Catalysed by [amino group carrier protein]-6-phospho-L-2-aminoadipate/5-phospho-L-glutamate reductase: Pyrde_1835.
Step 4: LysW-gamma-L-alpha-aminoadipate 6-semialdehyde => LysW-gamma-L-lysine. LysW-gamma-L-alpha-aminoadipate 6-semialdehyde + L-Glutamate <=> LysW-gamma-L-lysine + 2-Oxoglutarate (R09778, EC 2.6.1.118). Catalysed by [amino-group carrier protein]-gamma-(L-lysyl/L-ornithyl)-L-glutamate aminotransferase: Pyrde_1838.
Step 5: LysW-gamma-L-lysine => L-Lysine. LysW-gamma-L-lysine + H2O <=> L-Lysine + alpha-Aminoadipate carrier protein LysW (R09779, EC 3.5.1.130). Catalysed by [amino group carrier protein]-lysine/ornithine hydrolase: Pyrde_1839.

[Ornithine biosynthesis, mediated by LysW, glutamate => ornithine (module M00763, complete in this genome)]
Step 1: L-Glutamate => LysW-L-glutamate. L-Glutamate + alpha-Aminoadipate carrier protein LysW + ATP <=> LysW-L-glutamate + ADP + Orthophosphate (R10929, EC 6.3.2.60). Catalysed by glutamate---[amino group carrier protein] ligase: Pyrde_0370.
Step 2: LysW-L-glutamate => LysW-L-glutamyl 5-phosphate. LysW-L-glutamate + ATP <=> LysW-L-glutamyl 5-phosphate + ADP (R10930, EC 2.7.2.19). Catalysed by [amino group carrier protein]-L-2-aminoadipate/L-glutamate 6-kinase: Pyrde_1834.
Step 3: LysW-L-glutamyl 5-phosphate => LysW-L-glutamate 5-semialdehyde. LysW-L-glutamyl 5-phosphate + NADPH + H+ <=> LysW-L-glutamate 5-semialdehyde + NADP+ + Orthophosphate (R10931, EC 1.2.1.106). Catalysed by [amino group carrier protein]-6-phospho-L-2-aminoadipate/5-phospho-L-glutamate reductase: Pyrde_1835.
Step 4: LysW-L-glutamate 5-semialdehyde => LysW-L-ornithine. LysW-L-glutamate 5-semialdehyde + L-Glutamate <=> LysW-L-ornithine + 2-Oxoglutarate (R10932, EC 2.6.1.-). Catalysed by [amino-group carrier protein]-gamma-(L-lysyl/L-ornithyl)-L-glutamate aminotransferase: Pyrde_1838.
Step 5: LysW-L-ornithine => L-Ornithine. LysW-L-ornithine + H2O <=> L-Ornithine + alpha-Aminoadipate carrier protein LysW (R10933, EC 3.5.1.132). Catalysed by [amino group carrier protein]-lysine/ornithine hydrolase: Pyrde_1839.

[Leucine biosynthesis, 2-oxoisovalerate => 2-oxoisocaproate (module M00432, complete in this genome)]
Step 1: 3-Methyl-2-oxobutanoic acid + Acetyl-CoA => alpha-Isopropylmalate. alpha-Isopropylmalate + CoA <=> Acetyl-CoA + 3-Methyl-2-oxobutanoic acid + H2O (R01213, EC 2.3.3.13). Catalysed by 2-isopropylmalate synthase: Pyrde_0753, Pyrde_1737, Pyrde_1931.
Step 2: alpha-Isopropylmalate => (2R,3S)-3-Isopropylmalate. alpha-Isopropylmalate <=> 2-Isopropylmaleate + H2O (R03968, EC 4.2.1.33). Catalysed by 3-isopropylmalate/(R)-2-methylmalate dehydratase large subunit: Pyrde_1538, Pyrde_1933; 3-isopropylmalate/(R)-2-methylmalate dehydratase small subunit: Pyrde_1537, Pyrde_1926. Then: (2R,3S)-3-Isopropylmalate <=> 2-Isopropylmaleate + H2O (R04001, EC 4.2.1.33). Catalysed by 3-isopropylmalate/(R)-2-methylmalate dehydratase large subunit: Pyrde_1538, Pyrde_1933; 3-isopropylmalate/(R)-2-methylmalate dehydratase small subunit: Pyrde_1537, Pyrde_1926.
Step 3: (2R,3S)-3-Isopropylmalate => 4-Methyl-2-oxopentanoate. (2R,3S)-3-Isopropylmalate + NAD+ <=> (2S)-2-Isopropyl-3-oxosuccinate + NADH + H+ (R04426, EC 1.1.1.85). Catalysed by 3-isopropylmalate dehydrogenase: Pyrde_1932. Then: 4-Methyl-2-oxopentanoate + CO2 <=> (2S)-2-Isopropyl-3-oxosuccinate (R01652). Non-enzymatic.

[Valine/isoleucine biosynthesis, pyruvate => valine / 2-oxobutanoate => isoleucine (module M00019, partly present)]
Step 1: Pyruvate => (S)-2-Acetolactate. (S)-2-Acetolactate + CO2 <=> 2 Pyruvate (R00226, EC 2.2.1.6). Catalysed by acetolactate synthase I/II/III large subunit: Pyrde_1930; acetolactate synthase II small subunit: Pyrde_1929.
Step 2: (S)-2-Acetolactate <=> 3-Hydroxy-3-methyl-2-oxobutanoic acid (R05071, EC 1.1.1.86). Catalysed by ketol-acid reductoisomerase: Pyrde_1928.
Step 3: 3-Hydroxy-3-methyl-2-oxobutanoic acid => (R)-2,3-Dihydroxy-3-methylbutanoate. (R)-2,3-Dihydroxy-3-methylbutanoate + NADP+ <=> 3-Hydroxy-3-methyl-2-oxobutanoic acid + NADPH + H+ (R04440, EC 1.1.1.86). Catalysed by ketol-acid reductoisomerase: Pyrde_1928.
Alternative to steps 2-3: (S)-2-Acetolactate => (R)-2,3-Dihydroxy-3-methylbutanoate. (R)-2,3-Dihydroxy-3-methylbutanoate + NADP+ <=> (S)-2-Acetolactate + NADPH + H+ (R04439, EC 1.1.1.86). Catalysed by ketol-acid reductoisomerase: Pyrde_1928.
Step 4: (R)-2,3-Dihydroxy-3-methylbutanoate => 3-Methyl-2-oxobutanoic acid. (R)-2,3-Dihydroxy-3-methylbutanoate <=> 3-Methyl-2-oxobutanoic acid + H2O (R04441, EC 4.2.1.9). Catalysed by dihydroxy-acid dehydratase: Pyrde_1927.
Step 5: 3-Methyl-2-oxobutanoic acid <=> L-Valine. Reaction R01214. No gene is listed for this step.
Step 6: New starting compound: 2-Oxobutanoate => (S)-2-Aceto-2-hydroxybutanoate. Pyruvate + 2-Oxobutanoate <=> (S)-2-Aceto-2-hydroxybutanoate + CO2 (R08648, EC 2.2.1.6). Catalysed by acetolactate synthase I/II/III large subunit: Pyrde_1930; acetolactate synthase II small subunit: Pyrde_1929.
Step 7: (S)-2-Aceto-2-hydroxybutanoate <=> (R)-3-Hydroxy-3-methyl-2-oxopentanoate (R05069, EC 1.1.1.86). Catalysed by ketol-acid reductoisomerase: Pyrde_1928.
Step 8: (R)-3-Hydroxy-3-methyl-2-oxopentanoate => (R)-2,3-Dihydroxy-3-methylpentanoate. (R)-2,3-Dihydroxy-3-methylpentanoate + NADP+ <=> (R)-3-Hydroxy-3-methyl-2-oxopentanoate + NADPH + H+ (R05068, EC 1.1.1.86). Catalysed by ketol-acid reductoisomerase: Pyrde_1928.
Step 9: (R)-2,3-Dihydroxy-3-methylpentanoate => (S)-3-Methyl-2-oxopentanoic acid. (R)-2,3-Dihydroxy-3-methylpentanoate <=> (S)-3-Methyl-2-oxopentanoic acid + H2O (R05070, EC 4.2.1.9). Catalysed by dihydroxy-acid dehydratase: Pyrde_1927.
Step 10: (S)-3-Methyl-2-oxopentanoic acid <=> L-Isoleucine. Reaction R02199. No gene is listed for this step.

[Isoleucine biosynthesis, pyruvate => 2-oxobutanoate (module M00535, partly present)]
Step 1: Pyruvate => (R)-2-Methylmalate. Reaction R07399. No gene is listed for this step.
Step 2: (R)-2-Methylmalate => 2-Methylmaleate. (R)-2-Methylmalate <=> 2-Methylmaleate + H2O (R03896, EC 4.2.1.35). Catalysed by 3-isopropylmalate/(R)-2-methylmalate dehydratase large subunit: Pyrde_1538, Pyrde_1933; 3-isopropylmalate/(R)-2-methylmalate dehydratase small subunit: Pyrde_1537, Pyrde_1926.
Step 3: 2-Methylmaleate => D-erythro-3-Methylmalate. 2-Methylmaleate + H2O <=> D-erythro-3-Methylmalate (R03898, EC 4.2.1.35). Catalysed by 3-isopropylmalate/(R)-2-methylmalate dehydratase large subunit: Pyrde_1538, Pyrde_1933; 3-isopropylmalate/(R)-2-methylmalate dehydratase small subunit: Pyrde_1537, Pyrde_1926.
Step 4: D-erythro-3-Methylmalate => 2-Oxobutanoate. 2-Oxobutanoate + CO2 + NADH + H+ <=> D-erythro-3-Methylmalate + NAD+ (R00994, EC 1.1.1.85). Catalysed by 3-isopropylmalate dehydrogenase: Pyrde_1932.

[Citrate cycle, first carbon oxidation, oxaloacetate => 2-oxoglutarate (module M00010, partly present)]
Step 1: Oxaloacetate + Acetyl-CoA => Citrate. Citrate + CoA <=> Acetyl-CoA + H2O + Oxaloacetate (R00351, EC 2.3.3.3). Catalysed by citrate (Re)-synthase: Pyrde_1539.
Step 2: Citrate => Isocitrate. Reaction R01325 then R01900 or R01324. No gene is listed for this step.
Step 3: Isocitrate => 2-Oxoglutarate. Isocitrate + NAD+ <=> 2-Oxoglutarate + CO2 + NADH + H+ (R00709, EC 1.1.1.41). Catalysed by isocitrate dehydrogenase (NAD+): Pyrde_1536.

[Further reactions]
L-Aspartate => 4-Phospho-L-aspartate. ATP + L-Aspartate <=> ADP + 4-Phospho-L-aspartate (R00480, EC 2.7.2.4). Catalysed by aspartate kinase: Pyrde_0377.
4-Phospho-L-aspartate => L-Aspartate 4-semialdehyde. L-Aspartate 4-semialdehyde + Orthophosphate + NADP+ <=> 4-Phospho-L-aspartate + NADPH + H+ (R02291, EC 1.2.1.11). Catalysed by aspartate-semialdehyde dehydrogenase: Pyrde_0376.
Links 2-Oxoglutarate + L-Phenylalanine and L-Glutamate + Phenylpyruvate. L-Phenylalanine + 2-Oxoglutarate <=> Phenylpyruvate + L-Glutamate (R00694, EC 2.6.1.1). Catalysed by aspartate aminotransferase: Pyrde_0918.
Links 2-Oxoglutarate + L-Tyrosine and L-Glutamate + 3-(4-Hydroxyphenyl)pyruvate. L-Tyrosine + 2-Oxoglutarate <=> 3-(4-Hydroxyphenyl)pyruvate + L-Glutamate (R00734, EC 2.6.1.1). Catalysed by aspartate aminotransferase: Pyrde_0918.
2-Oxoglutarate => Succinyl-CoA. 2 Reduced ferredoxin + Succinyl-CoA + CO2 + 2 H+ <=> 2 Oxidized ferredoxin + 2-Oxoglutarate + CoA (R01197, EC 1.2.7.11, 1.2.7.3). Catalysed by 2-oxoglutarate/2-oxoacid ferredoxin oxidoreductase subunit alpha: Pyrde_1713; 2-oxoglutarate/2-oxoacid ferredoxin oxidoreductase subunit beta: Pyrde_1714.
2-Oxoglutarate => Succinyl-CoA. 2-Oxoglutarate + CoA + NAD+ <=> Succinyl-CoA + CO2 + NADH + H+ (R08549, EC 1.2.1.105). Catalysed by dihydrolipoyl dehydrogenase: Pyrde_0940.
2-Oxoadipate => Glutaryl-CoA. 2-Oxoadipate + CoA + NAD+ <=> Glutaryl-CoA + CO2 + NADH + H+ (R01933, EC 1.2.1.-). Catalysed by dihydrolipoyl dehydrogenase: Pyrde_0940.
2-Oxoadipate <=> L-2-Aminoadipate. L-2-Aminoadipate + 2-Oxoglutarate <=> 2-Oxoadipate + L-Glutamate (R01939, EC 2.6.1.39). Catalysed by 2-aminoadipate transaminase: Pyrde_0142.
Pyruvate => Acetyl-CoA. Pyruvate + CoA + NAD+ <=> Acetyl-CoA + CO2 + NADH + H+ (R00209, EC 1.2.1.104). Catalysed by dihydrolipoyl dehydrogenase: Pyrde_0940.
Pyruvate => Acetyl-CoA. 2 Reduced ferredoxin + Acetyl-CoA + CO2 + 2 H+ <=> 2 Oxidized ferredoxin + Pyruvate + CoA (R01196, EC 1.2.7.1, 1.2.7.11). Catalysed by pyruvate ferredoxin oxidoreductase alpha subunit: Pyrde_0268, Pyrde_1448; pyruvate ferredoxin oxidoreductase beta subunit: Pyrde_0267, Pyrde_1449; pyruvate ferredoxin oxidoreductase delta subunit: Pyrde_0269, Pyrde_1447; pyruvate ferredoxin oxidoreductase gamma subunit: Pyrde_0270, Pyrde_1446; 2-oxoglutarate/2-oxoacid ferredoxin oxidoreductase subunit alpha: Pyrde_1713; 2-oxoglutarate/2-oxoacid ferredoxin oxidoreductase subunit beta: Pyrde_1714.
3-Methyl-2-oxobutanoic acid => 2-Methylpropanoyl-CoA. 3-Methyl-2-oxobutanoic acid + CoA + NAD+ <=> 2-Methylpropanoyl-CoA + CO2 + NADH + H+ (R01210, EC 1.2.1.25). Catalysed by dihydrolipoyl dehydrogenase: Pyrde_0940.
2-Oxobutanoate => Propanoyl-CoA. 2 Oxidized ferredoxin + 2-Oxobutanoate + CoA <=> 2 Reduced ferredoxin + Propanoyl-CoA + CO2 + 2 H+ (R01199, EC 1.2.7.1). Catalysed by pyruvate ferredoxin oxidoreductase alpha subunit: Pyrde_0268, Pyrde_1448; pyruvate ferredoxin oxidoreductase beta subunit: Pyrde_0267, Pyrde_1449; pyruvate ferredoxin oxidoreductase delta subunit: Pyrde_0269, Pyrde_1447; pyruvate ferredoxin oxidoreductase gamma subunit: Pyrde_0270, Pyrde_1446.
(S)-3-Methyl-2-oxopentanoic acid => (S)-2-Methylbutanoyl-CoA. (S)-3-Methyl-2-oxopentanoic acid + CoA + NAD+ <=> (S)-2-Methylbutanoyl-CoA + CO2 + NADH + H+ (R03171, EC 1.2.1.25). Catalysed by dihydrolipoyl dehydrogenase: Pyrde_0940.
Oxaloacetate <=> L-Aspartate. L-Aspartate + 2-Oxoglutarate <=> Oxaloacetate + L-Glutamate (R00355, EC 2.6.1.1). Catalysed by aspartate aminotransferase: Pyrde_0918.
alpha-Isopropylmalate => (2R,3S)-3-Isopropylmalate. (2R,3S)-3-Isopropylmalate <=> alpha-Isopropylmalate (R10170, EC 4.2.1.33). Catalysed by 3-isopropylmalate/(R)-2-methylmalate dehydratase large subunit: Pyrde_1538, Pyrde_1933; 3-isopropylmalate/(R)-2-methylmalate dehydratase small subunit: Pyrde_1537, Pyrde_1926.
(2R,3S)-3-Isopropylmalate => 4-Methyl-2-oxopentanoate. (2R,3S)-3-Isopropylmalate + NAD+ <=> 4-Methyl-2-oxopentanoate + CO2 + NADH + H+ (R10052, EC 1.1.1.85). Catalysed by 3-isopropylmalate dehydrogenase: Pyrde_1932.
4-Methyl-2-oxopentanoate => 3-Methylbutanoyl-CoA. 4-Methyl-2-oxopentanoate + CoA + NAD+ <=> 3-Methylbutanoyl-CoA + CO2 + NADH + H+ (R01651, EC 1.2.1.25). Catalysed by dihydrolipoyl dehydrogenase: Pyrde_0940.
L-Alanine <=> Pyruvate. L-Alanine + Glyoxylate <=> Pyruvate + Glycine (R00369, EC 2.6.1.-). Catalysed by 2-aminoadipate transaminase: Pyrde_0142.
2-(2'-Methylthio)ethylmalic acid <=> 3-(2'-Methylthio)ethylmalic acid (R08620, EC 4.2.1.170). Catalysed by 3-isopropylmalate/(R)-2-methylmalate dehydratase large subunit: Pyrde_1538, Pyrde_1933.
2-(3'-Methylthio)propylmalic acid <=> 3-(3'-Methylthio)propylmalic acid (R08624, EC 4.2.1.170). Catalysed by 3-isopropylmalate/(R)-2-methylmalate dehydratase large subunit: Pyrde_1538, Pyrde_1933.
2-(4'-Methylthio)butylmalic acid <=> 3-(4'-Methylthio)butylmalic acid (R08628, EC 4.2.1.170). Catalysed by 3-isopropylmalate/(R)-2-methylmalate dehydratase large subunit: Pyrde_1538, Pyrde_1933.
2-(5'-Methylthio)pentylmalic acid <=> 3-(5'-Methylthio)pentylmalic acid (R08634, EC 4.2.1.170). Catalysed by 3-isopropylmalate/(R)-2-methylmalate dehydratase large subunit: Pyrde_1538, Pyrde_1933.
2-(6'-Methylthio)hexylmalic acid <=> 3-(6'-Methylthio)hexylmalic acid (R08641, EC 4.2.1.170). Catalysed by 3-isopropylmalate/(R)-2-methylmalate dehydratase large subunit: Pyrde_1538, Pyrde_1933.
2-(7'-Methylthio)heptylmalic acid <=> 3-(7'-Methylthio)heptylmalic acid (R08645, EC 4.2.1.170). Catalysed by 3-isopropylmalate/(R)-2-methylmalate dehydratase large subunit: Pyrde_1538, Pyrde_1933.

[Modules complete in this genome]
Lysine biosynthesis, mediated by LysW, 2-aminoadipate => lysine (M00031)
Ornithine biosynthesis, mediated by LysW, glutamate => ornithine (M00763)
Leucine biosynthesis, 2-oxoisovalerate => 2-oxoisocaproate (M00432)
Pyruvate oxidation, pyruvate => acetyl-CoA (M00307)

[Related pathways]
Citrate cycle (TCA cycle); Arginine biosynthesis; Alanine, aspartate and glutamate metabolism; Glycine, serine and threonine metabolism; Cysteine and methionine metabolism; Valine, leucine and isoleucine biosynthesis; Lysine biosynthesis; Lysine degradation; Pyruvate metabolism; Propanoate metabolism; Methane metabolism
